guanine and guanosine salvage in an organism or community that the file does not name
Subsystem of filtered-Reactions.tbl (DriesClose/Validation-PaRMMoSaHN), a genome-scale metabolic model of an organism or community that the file does not name. It holds 18 reactions and 5 genes.

1. Adenosine:phosphate alpha-D-ribosyltransferase, EC 2.4.2.1
   Phosphate + Adenosine ⇌ Adenine + Ribose 1-phosphate  (cytosol)
   Genes: HFBJIN_16220 or HFBJIN_21045

2. AMP:diphosphate phospho-D-ribosyltransferase, EC 2.4.2.8
   PRPP + Adenine → PPi + H+ + AMP  (cytosol)
   Genes: HFBJIN_00600 or HFBJIN_08340

3. Deoxyadenosine:orthophosphate ribosyltransferase, EC 2.4.2.1
   Phosphate + Deoxyadenosine ⇌ Adenine + deoxyribose-1-phosphate  (cytosol)
   Genes: HFBJIN_16220 or HFBJIN_21045

4. Deoxyguanosine:orthophosphate ribosyltransferase, EC 2.4.2.1
   Phosphate + Deoxyguanosine ⇌ Guanine + deoxyribose-1-phosphate  (cytosol)
   Genes: HFBJIN_16220 or HFBJIN_21045

5. GMP:diphosphate 5-phospho-alpha-D-ribosyltransferase, EC 2.4.2.22
   PRPP + Guanine → PPi + H+ + GMP  (cytosol)
   Genes: HFBJIN_00600 or HFBJIN_08340 or HFBJIN_12635

6. guanosine:phosphate alpha-D-ribosyltransferase, EC 2.4.2.1
   Phosphate + Guanosine ⇌ Ribose 1-phosphate + Guanine  (cytosol)
   Genes: HFBJIN_16220 or HFBJIN_21045

7. inosine:phosphate alpha-D-ribosyltransferase, EC 2.4.2.1
   Phosphate + Inosine ⇌ Ribose 1-phosphate + HYXN  (cytosol)
   Genes: HFBJIN_16220 or HFBJIN_21045

8. IMP:diphosphate phospho-D-ribosyltransferase, EC 2.4.2.8
   PRPP + HYXN → PPi + H+ + IMP  (cytosol)
   Genes: HFBJIN_00600

9. Deoxyinosine:orthophosphate ribosyltransferase, EC 2.4.2.1
   Phosphate + Deoxyinosine ⇌ HYXN + deoxyribose-1-phosphate  (cytosol)
   Genes: HFBJIN_16220 or HFBJIN_21045

10. deoxyuridine:orthophosphate 2-deoxy-D-ribosyltransferase, EC 2.4.2.1
   Phosphate + Deoxyuridine ⇌ Uracil + deoxyribose-1-phosphate  (cytosol)
   Genes: HFBJIN_16220 or HFBJIN_21045

11. purine-nucleoside:phosphate ribosyltransferase, EC 2.4.2.1
   Phosphate + Nebularine ⇌ Ribose 1-phosphate + Purine  (cytosol)
   Genes: HFBJIN_16220 or HFBJIN_21045

12. N-Ribosylnicotinamide:orthophosphate ribosyltransferase, EC 2.4.2.1
   Phosphate + N-Ribosylnicotinamide → H+ + Ribose 1-phosphate + Nicotinamide  (cytosol)
   Genes: HFBJIN_16220 or HFBJIN_21045

13. Nicotinate D-ribonucleoside:orthophosphate ribosyltransferase, EC 2.4.2.1
   Phosphate + Nicotinate D-ribonucleoside → H+ + Ribose 1-phosphate + Niacin  (cytosol)
   Genes: HFBJIN_16220 or HFBJIN_21045

14. Xanthosine:orthophosphate ribosyltransferase, EC 2.4.2.1
   Phosphate + Xanthosine → Ribose 1-phosphate + XAN  (cytosol)
   Genes: HFBJIN_16220 or HFBJIN_21045

15. XMP:pyrophosphate phosphoribosyltransferase, EC 2.4.2.22
   PRPP + XAN → PPi + H+ + XMP  (cytosol)
   Genes: HFBJIN_00600 or HFBJIN_12635

16. 6-thioinosine 5'-monophosphate:diphosphate phospho-D-ribosyltransferase, EC 2.4.2.8
   PRPP + Mercaptopurine ⇌ PPi + 6-Thioinosine 5'-monophosphate  (cytosol)
   Genes: HFBJIN_00600

17. 6-methylthiopurine 5'-monophosphate ribonucleotide:diphosphate phospho-D-ribosyltransferase, EC 2.4.2.8
   PRPP + 6-Methylmercaptopurine → PPi + 6-Methylthioinosine-5'-monophosphate  (cytosol)
   Genes: HFBJIN_00600

18. 6-thioguanosine monophosphate:diphosphate phospho-D-ribosyltransferase, EC 2.4.2.8
   PRPP + Thioguanine ⇌ PPi + 6-Thioguanosine monophosphate  (cytosol)
   Genes: HFBJIN_00600